D-Alanine metabolism in Gardnerella vaginalis
Subsystem of 2702.457 (emmamglass/bacterialvaginosis_interactions), a genome-scale metabolic model of Gardnerella vaginalis. It holds 3 reactions and 3 genes.
The model file names no subsystems; reactions are grouped by the subsystem or pathway that their identifiers have in BiGG, VMH, KEGG or MetaCyc, so a group may be only a fragment of its pathway.
The model names genes by KEGG entries, such as cms:CMS0521. These are probably homologs, not this organism's own genes.

1. ALAR, EC 5.1.1.1
   L-Alanine ⇌ D-Alanine  (cytosol)
   Genes: cms:CMS0521 or rrs:RoseRS_2559

2. ALAALAr, EC 6.3.2.4
   ATP + 2 D-Alanine → ADP + Phosphate + H+ + Ala-Ala  (cytosol)
   Genes: gvg:HMPREF0421_20313

3. D-Alanine:2-oxoglutarate aminotransferase, EC 2.6.1.21
   2-Oxoglutarate + D-Alanine ⇌ D-Glutamate + Pyruvate  (cytosol)

Genes: cms:CMS0521, rrs:RoseRS_2559, gvg:HMPREF0421_20313